Path2Models BMID000000142429: Glutathione metabolism
Organism: Helicobacter pylori (strain v225d)
10 reactions and 5 genes.
The model assigns no subsystems; reactions are grouped by the KEGG pathway of their KEGG reaction, so a group may be only a fragment of its pathway. Arrows are two-way because the pipeline did not curate directions.

reaction | equation | compartment | EC | gene rule | PMID
MNXR2456_i: D-glucose-6-phosphate:NADP+ 1-oxidoreductase | H(+) + 6-O-phosphono-D-glucono-1,5-lactone + NADPH <=> NADP(+) + beta-D-glucose 6-phosphate(2-) | intracellular | 1.1.1.49 | HPV225_1119 | -
MNXR31729_i: Isocitrate:NADP+ oxidoreductase (decarboxylating) | CO(2) + 2-oxoglutarate + NADPH <=> NADP(+) + isocitrate(3-) | intracellular | 1.1.1.42 | HPV225_0035 | -
MNXR4895_i: S-adenosylmethioninamine:spermidine 3-aminopropyltransferase | H(+) + 5'-S-methyl-5'-thioadenosine + spermine(4+) <=> spermidine(3+) + S-adenosylmethioninaminium | intracellular | 2.5.1.16, 2.5.1.22 | HPV225_0851 | -
MNXR4892_i: S-adenosylmethioninamine:putrescine 3-aminopropyltransferase | H(+) + spermidine(3+) + 5'-S-methyl-5'-thioadenosine <=> putrescine + S-adenosylmethioninaminium | intracellular | 2.5.1.16 | HPV225_0851 | -
MNXR60752_i: S-adenosylmethioninamine:cadaverine 3-aminopropyltransferase | H(+) + 5'-S-methyl-5'-thioadenosine + aminopropylcadaverine <=> S-adenosylmethioninaminium + cadaverine | intracellular | 2.5.1.16 | HPV225_0851 | -
MNXR48635_i: (5-Glutamyl)-peptide:amino-acid 5-glutamyltransferase | H2O + R-S-Glutathione <=> H(+) + R-S-Cysteinylglycine + L-glutamate | intracellular | 2.3.2.2 | HPV225_1138 | -
MNXR15854_i: R04951 | H2O + R-S-Cysteinylglycine <=> S-alkyl-L-cysteine + glycine | intracellular | 3.4.11.1, 3.4.11.2, 3.4.11.23, 3.4.13.- | HPV225_0576 | -
MNXR718_i: L-cysteinylglycine dipeptidase | H2O + L-cysteinylglycine <=> glycine + L-cysteine zwitterion | intracellular | 3.4.11.1, 3.4.11.2, 3.4.11.23, 3.4.13.-, 3.4.13.18, 3.4.13.3 | HPV225_0576 | -
MNXR31648_i: glutathione gamma-glutamylaminopeptidase | H2O + glutathione <=> L-cysteinylglycine + L-glutamate | intracellular | 2.3.2.2, 3.4.11.4, 3.4.19.13 | HPV225_1138 | -
MNXR54737_i: glutathione:L-amino-acid 5-glutamyltransferase | H(+) + an L-amino acid + glutathione <=> 5-L-glutamyl amino acid + L-cysteinylglycine | intracellular | 2.3.2.2 | HPV225_1138 | -